Lactobacillus algidus DSM 15638 (Tjmoutinho/Lactobacillus): Glutathione metabolism
Organism: Dellaglioa algida
5 reactions and 5 genes.
The model file names no subsystems; reactions are grouped by the subsystem or pathway that their identifiers have in BiGG, VMH, KEGG or MetaCyc, so a group may be only a fragment of its pathway.

- H2O + Cys-Gly ⇌ Glycine + L-Cysteine in the cytosol. L-cysteinylglycine dipeptidase (EC 3.4.11.1, 3.4.11.2, 3.4.11.23), encoded by 1423719_._4_._peg_._1362 or 1423719_._4_._peg_._107.
- L-Glutamate + Cys-Gly → H2O + GSH in the cytosol. glutathione gamma-glutamylaminopeptidase (EC 2.3.2.2, 3.4.19.13), no gene assigned.
- H2O2 + 2 GSH → 2 H2O + Oxidized glutathione in the cytosol. Glutathione:hydrogen-peroxide oxidoreductase (EC 1.11.1.9), encoded by 1423719_._4_._peg_._671 or 1423719_._4_._peg_._671.
- NADP + 2 GSH ⇌ NADPH + H+ + Oxidized glutathione in the cytosol. glutathione:NADP+ oxidoreductase (EC 1.6.4.2, 1.8.1.7), encoded by 1423719_._4_._peg_._396.
- 2 GSH + H2S2O3 ⇌ H+ + Sulfite + Oxidized glutathione + H2S in the cytosol. Thiosulfate:thiol sulfurtransferase (EC 2.8.1.3), encoded by 1423719_._4_._peg_._830.